Phospholipid Biosynthesis in an organism or community that the file does not name
Subsystem of iNpar (maureencarey/paradigm), a genome-scale metabolic model of an organism or community that the file does not name. It holds 10 reactions.
The model file names no subsystems; reactions are grouped by the subsystem or pathway that their identifiers have in BiGG, VMH, KEGG or MetaCyc, so a group may be only a fragment of its pathway.

1. Diacylglycerol cholinephosphotransferase  yeast specific
   0.01 1 2 Diacylglycerol yeast specific + CDPcholine → CMP + H+ + 0.01 Phosphatidylcholine yeast specific  (cytoplasm)

2. Ethanolaminephosphotransferase  yeast specific
   0.01 1 2 Diacylglycerol yeast specific + CDPethanolamine → CMP + H+ + 0.01 Phosphatidylethanolamine yeast specific  (cytoplasm)

3. CDP Diacylglycerol synthetase  yeast specific
   CTP + H+ + 0.01 Phosphatidate yeast specific → 0.01 CDPdiacylglycerol yeast specific + Diphosphate  (cytoplasm)

4. Phosphatidylinositol synthase  yeast specific
   0.01 CDPdiacylglycerol yeast specific + Myo-Inositol → CMP + H+ + 0.01 Phosphatidyl 1D myo inositol yeast specific  (cytoplasm)

5. 1 phosphatidylinositol 3 kinase  yeast specific
   ATP + 0.01 Phosphatidyl 1D myo inositol yeast specific → ADP + H+ + 0.01 Phosphatidyl 1D myo 3 inositol yeast specific  (cytoplasm)

6. Phosphatidylinositol 3 phosphate 5 kinase  yeast specfic
   ATP + 0.01 Phosphatidyl 1D myo 3 inositol yeast specific → ADP + H+ + 0.01 1 Phosphatidyl D myo inositol 3 5 bisphosphate yeast specific  (cytoplasm)

7. 1 phosphatidylinositol 3 5 bisphosphate 5 phosphatase  yeast specific
   H2O + 0.01 1 Phosphatidyl D myo inositol 3 5 bisphosphate yeast specific → Phosphate + 0.01 Phosphatidyl 1D myo 3 inositol yeast specific  (cytoplasm)

8. Phosphatidylinositol 4 kinase  yeast specific
   ATP + 0.01 Phosphatidyl 1D myo inositol yeast specific → ADP + H+ + 0.01 Phosphatidyl 1D myo 4 inositol yeast specific  (cytoplasm)

9. Phosphatidylinositol 4 phosphate 5 kinase  yeast specfic
   ATP + 0.01 Phosphatidyl 1D myo 4 inositol yeast specific → ADP + H+ + 0.01 1 Phosphatidyl D myo inositol 4 5 bisphosphate yeast specific  (cytoplasm)

10. 1 phosphatidylinositol 4 5 bisphosphate 5 phosphatase  yeast specific
   H2O + 0.01 1 Phosphatidyl D myo inositol 4 5 bisphosphate yeast specific → Phosphate + 0.01 Phosphatidyl 1D myo 4 inositol yeast specific  (cytoplasm)